De Novo Triacylglycerol Biosynthesis TG(16:0/14:0/24:0) (SMP0151793)

Organism: Bos taurus
Category: Metabolite Pathway / Metabolic
Propagated by homology from SMP0017616

Reactions among these elements:
1. Dihydroxyacetone phosphate + NADH => Glycerol 3-phosphate + NAD; enzyme: Glycerol-3-phosphate dehydrogenase [NAD(+)], cytoplasmic (GPD1)
2. LysoPA(16:0/0:0) + Tetradecanoyl-CoA  => Coenzyme A + PA(16:0/14:0); enzyme: 1-Acyl-sn-glycerol-3-phosphate acyltransferase
3. PA(16:0/14:0) + Water => DG(16:0/14:0/0:0) + Phosphate; enzyme: Phosphatidate phosphatase
4. DG(16:0/14:0/0:0) + Tetracosanoyl-CoA   => TG(16:0/14:0/24:0) + Coenzyme A; enzyme: Diacylglycerol O-acyltransferase

Proteins:
Glycerol-3-phosphate dehydrogenase [NAD(+)], cytoplasmic (GPD1, Q5EA88)

Metabolites:
Coenzyme A; DG(16:0/14:0/0:0); Dihydroxyacetone phosphate; Glycerol 3-phosphate; Hydrogen Ion; LysoPA(16:0/0:0); NAD; NADH; PA(16:0/14:0); Phosphate; Tetracosanoyl-CoA  ; Tetradecanoyl-CoA ; TG(16:0/14:0/24:0); Water

Summary:
A triglyceride (TG, triacylglycerol, TAG, or triacylglyceride) is an ester derived from glycerol and three fatty acids. Triglycerides are the main constituents of body fat in humans and other animals, as well as vegetable fat. They are also present in the blood to enable the bidirectional transference of adipose fat and blood glucose from the liver, and are a major component of human skin oils. (Wikipedia) De novo biosynthesis of triglycerides is also known as the phosphatidic acid pathway, and it is mainly associated with the liver and adipose tissue. All membrane-localized enzymes are coloured dark green in the image. First, dihydroxyacetone phosphate (or glycerone phosphate) from glycolysis is used by the cytosolic enzyme glycerol-3-phosphate dehydrogenase [NAD(+)] to synthesize sn-glycerol 3-phosphate. Second, the mitochondrial outer membrane enzyme glycerol-3-phosphate acyltransferase esterifies an acyl-group to the sn-1 position of sn-glycerol 3-phosphate to form 1-acyl-sn-glycerol 3-phosphate (lysophosphatidic acid or LPA). The next three steps are localized to the endoplasmic reticulum membrane. The enzyme 1-acyl-sn-glycerol-3-phosphate acyltransferase converts LPA into phosphatidic acid (1,2-diacyl-sn-glycerol 3-phosphate) by esterifying an acyl-group to the sn-2 position of the glycerol backbone. Next, magnesium-dependent phosphatidate phosphatase catalyzes the conversion of phosphatidic acid into diacylglycerol. Last, the enzyme diacylglycerol O-acyltransferase synthesizes triacylglycerol from diacylglycerol and a fatty acyl-CoA.

References:
PMID 16305752, PMID 16276094, PMID 11860120, PMID 19393038, PMID 11827942, PMID 12077321